# Sulfur metabolism - Yersinia enterocolitica WA
KEGG pathway yew00920
Organism: Yersinia enterocolitica WA (Prokaryotes > Bacteria > Enterobacteria > Yersinia)
The steps and any description are KEGG's general ones. This genome's genes are matched to them by orthology.
Class: Metabolism > Energy metabolism

Sulfur is an essential element for life and the metabolism of organic sulfur compounds plays an important role in the global sulfur cycle. Sulfur occurs in various oxidation states ranging from +6 in sulfate to -2 in sulfide (H2S). Sulfate reduction can occur in both an energy consuming assimilatory pathway and an energy producing dissimilatory pathway. The assimilatory pathway, which is found in a wide range of organisms, produces reduced sulfur compounds for the biosynthesis of S-containing amino acids and does not lead to direct excretion of sulfide. In the dissimilatory pathway, which is restricted to obligatory anaerobic bacterial and archaeal lineages, sulfate (or sulfur) is the terminal electron acceptor of the respiratory chain producing large quantities of inorganic sulfide. Both pathways start from the activation of sulfate by reaction with ATP to form adenylyl sulfate (APS). In the assimilatory pathway APS is converted to 3'-phosphoadenylyl sulfate (PAPS) and then reduced to sulfite, and sulfite is further reduced to sulfide by the assimilatory sulfite reductase. In the dissimilatory pathway APS is directly reduced to sulfite, and sulfite is further reduced to sulfide by the dissimilatory sulfite reductase. The capacity for oxidation of sulfur is quite widespread among bacteria and archaea, comprising phototrophs and chemolithoautotrophs. The SOX (sulfur-oxidation) system is a well-known sulfur oxidation pathway and is found in both photosynthetic and non-photosynthetic sulfur-oxidizing bacteria. Green sulfur bacteria and purple sulfur bacteria carry out anoxygenic photosynthesis with reduced sulfur compounds such as sulfide and elemental sulfur, as well as thiosulfate (in some species with the SOX system), as the electron donor for photoautotrophic growth. In some chemolithoautotrophic sulfur oxidizers (such as Thiobacillus denitrificans), it has been suggested that dissimilatory sulfur reduction enzymes operate in the reverse direction, forming a sulfur oxidation pathway from sulfite to APS and then to sulfate.

## Assimilatory sulfate reduction, sulfate => H2S (module M00176, complete in this genome)
(1) Sulfate <=> Adenylyl sulfate. ATP + Sulfate <=> Diphosphate + Adenylyl sulfate (R00529, EC 2.7.7.4). Catalysed by sulfate adenylyltransferase subunit 1: cysN (CH47_2723); sulfate adenylyltransferase subunit 2: cysD (CH47_2724).
(2) Adenylyl sulfate => 3'-Phosphoadenylyl sulfate. ATP + Adenylyl sulfate <=> ADP + 3'-Phosphoadenylyl sulfate (R00509, EC 2.7.1.25). Catalysed by adenylylsulfate kinase: cysC (CH47_2722).
(3) 3'-Phosphoadenylyl sulfate => Sulfite. Thioredoxin + 3'-Phosphoadenylyl sulfate <=> Thioredoxin disulfide + Sulfite + Adenosine 3',5'-bisphosphate (R02021, EC 1.8.4.8). Catalysed by phosphoadenosine phosphosulfate reductase: cysH (CH47_2729).
(4) Sulfite <=> Hydrogen sulfide. Hydrogen sulfide + 3 NADP+ + 3 H2O <=> Sulfite + 3 NADPH + 3 H+ (R00858, EC 1.8.1.2). Catalysed by sulfite reductase (NADPH) flavoprotein alpha-component: CH47_2731; sulfite reductase (NADPH) hemoprotein beta-component: cysI (CH47_2730).

## Cysteine biosynthesis, serine => cysteine (module M00021, complete in this genome)
(1) L-Serine => O-Acetyl-L-serine. L-Serine + Acetyl-CoA <=> O-Acetyl-L-serine + CoA (R00586, EC 2.3.1.30). Catalysed by serine O-acetyltransferase: cysE (CH47_3414).
(2) O-Acetyl-L-serine + Hydrogen sulfide => L-Cysteine. O-Acetyl-L-serine + Hydrogen sulfide <=> L-Cysteine + Acetate (R00897, EC 2.5.1.47). Catalysed by cysteine synthase: cysK (CH47_604).

## Further reactions
* 3'-Phosphoadenylyl sulfate => Adenylyl sulfate. 3'-Phosphoadenylyl sulfate + H2O <=> Adenylyl sulfate + Orthophosphate (R00508, EC 3.1.3.7). Catalysed by 3'(2'), 5'-bisphosphate nucleotidase: cysQ (CH47_3075).
* O-Succinyl-L-homoserine + Hydrogen sulfide => Succinate + L-Homocysteine. O-Succinyl-L-homoserine + Hydrogen sulfide <=> L-Homocysteine + Succinate (R01288, EC 2.5.1.48). Catalysed by cystathionine gamma-synthase: metB (CH47_3387).
* Thiosulfate => Sulfite. Thiosulfate + Cyanide ion <=> Sulfite + Thiocyanate (R01931, EC 2.8.1.1). Catalysed by thiosulfate/3-mercaptopyruvate sulfurtransferase: sseA (CH47_2221); thiosulfate sulfurtransferase: glpE (CH47_3742).
* Tetrathionate => Thiosulfate. Tetrathionate + 2 e- <=> 2 Thiosulfate (R10150). Catalysed by tetrathionate reductase subunit A: CH47_1063; tetrathionate reductase subunit B: CH47_1061; tetrathionate reductase subunit C: CH47_1062.
* L-Homoserine => O-Succinyl-L-homoserine. Succinyl-CoA + L-Homoserine <=> CoA + O-Succinyl-L-homoserine (R01777, EC 2.3.1.46). Catalysed by homoserine O-succinyltransferase/O-acetyltransferase: metA (CH47_3858).
* Taurine => Sulfite. Taurine + 2-Oxoglutarate + Oxygen <=> Sulfite + Aminoacetaldehyde + Succinate + CO2 (R05320, EC 1.14.11.17). Catalysed by taurine dioxygenase: tauD (CH47_3787).

## Other genes on the map
* cysP (CH47_592): thiosulfate-binding protein [K02048]
* sbp (CH47_3406): sulfate-binding protein [K23163]
* cysT (CH47_593): sulfate ABC transporter, permease protein CysT [K02046]
* cysW (CH47_594): sulfate ABC transporter, permease protein CysW [K02047]
* cysA (CH47_595): sulfate ABC transporter, ATP-binding family protein [K02045; EC 7.3.2.3]
* tauA (CH47_3784): taurine ABC transporter, periplasmic binding protein [K15551]
* CH47_3786: binding--dependent transport system inner membrane component family protein [K15552]
* CH47_3785: ABC transporter family protein [K10831; EC 7.6.2.7]

## Modules complete in this genome
* Cysteine biosynthesis, serine => cysteine (M00021)
* Assimilatory sulfate reduction, sulfate => H2S (M00176)
